One subsystem of SRR9275334.asm1 (Gibbons-Lab/2021_microbiome_course_data), a genome-scale metabolic model of an organism or community that the file does not name: 4 reactions and 1 gene.
The model file names no subsystems; reactions are grouped by the subsystem or pathway that their identifiers have in BiGG, VMH, KEGG or MetaCyc, so a group may be only a fragment of its pathway.

1. Hydroxymethylpyrimidine kinase (CTP)
   4-Amino-5-hydroxymethyl-2-methylpyrimidine + CTP → 4-Amino-2-methyl-5-phosphomethylpyrimidine + CDP + H+  (cytosol)
   Genes: k141_54_73

2. Hydroxymethylpyrimidine kinase (UTP)
   4-Amino-5-hydroxymethyl-2-methylpyrimidine + UTP → 4-Amino-2-methyl-5-phosphomethylpyrimidine + H+ + UDP  (cytosol)
   Genes: k141_54_73

3. Hydroxymethylpyrimidine kinase (GTP)
   4-Amino-5-hydroxymethyl-2-methylpyrimidine + GTP → 4-Amino-2-methyl-5-phosphomethylpyrimidine + GDP + H+  (cytosol)
   Genes: k141_54_73

4. Protoporphyrinogen oxidase (anaerobic, menaquinone)
   3 Menaquinone 8 + Protoporphyrinogen IX → 3 Menaquinol 8 + Protoporphyrin  (cytosol)

Subsystem: Vitamins and Cofactor Biosynthesis